L-selenocysteine biosynthesis I (bacteria) in an organism or community that the file does not name
Subsystem of SGB_006 (petemeng/metagenomics-best-practices), a genome-scale metabolic model of an organism or community that the file does not name. It holds 3 reactions and 3 genes.

1. ATP:selenide, water phosphotransferase, EC 2.7.9.3
   H2O + ATP + Selenide ⇌ Phosphate + 2 H+ + AMP + Selenophosphate  (cytosol)
   Genes: SGB_006__k141_29644_4

2. selenophosphate:L-seryl-tRNASec selenium transferase, EC 2.9.1.1
   H+ + Selenophosphate + L-Seryl-tRNA(Sec) ⇌ Phosphate + L-Selenocysteinyl-tRNA(Sec)  (cytosol)
   Genes: SGB_006__k141_32671_8

3. L-Serine:tRNA(Ser) ligase (AMP-forming), EC 6.1.1.11
   ATP + L-Serine + tRNA(Ser) ⇌ PPi + 2 H+ + AMP + L-Seryl-tRNA(Ser)  (cytosol)
   Genes: SGB_006__k141_44956_9

Genes: SGB_006__k141_29644_4, SGB_006__k141_44956_9, SGB_006__k141_32671_8